One subsystem of SRR9219993.asm1 (Gibbons-Lab/2021_microbiome_course_data), a genome-scale metabolic model of an organism or community that the file does not name: 236 reactions and 277 genes (part 2 of 2).
The model file names no subsystems; reactions are grouped by the subsystem or pathway that their identifiers have in BiGG, VMH, KEGG or MetaCyc, so a group may be only a fragment of its pathway.

reaction | equation | compartment | EC | gene rule | PMID
Laminoribiose transport via ABC-transporter | ATP [cytosol] + H2O [cytosol] + Laminaribiose [extracellular space] → ADP [cytosol] + H+ [cytosol] + Laminaribiose [cytosol] + Phosphate [cytosol] | several | - | (k141_2030_5 and k141_271_49) or (k141_1091_10 and k141_1091_11 and k141_1091_9) | -
Tripeptide transport | ATP [cytosol] + H2O [cytosol] + Lysine-glutamine-glycine tripeptide [extracellular space] → ADP [cytosol] + H+ [cytosol] + Lysine-glutamine-glycine tripeptide [cytosol] + Phosphate [cytosol] | several | - | k141_2916_16 | -
L lysine transport out via proton antiport reversible | H+ [extracellular space] + L-Lysine [cytosol] → H+ [cytosol] + L-Lysine [extracellular space] | several | - | k141_2139_2 or k141_3153_1 or k141_3573_2 or k141_621_41 | -
MALTHPabc | ATP [cytosol] + H2O [cytosol] + Maltoheptaose [extracellular space] → ADP [cytosol] + H+ [cytosol] + Maltoheptaose [cytosol] + Phosphate [cytosol] | several | - | k141_271_68 and k141_271_74 | -
Maltohexaose transport via ABC system | ATP [cytosol] + H2O [cytosol] + Maltohexaose [extracellular space] → ADP [cytosol] + H+ [cytosol] + Maltohexaose [cytosol] + Phosphate [cytosol] | several | - | k141_1091_10 and k141_1091_9 and k141_271_74 | -
Maltotriose transport via ABC system | ATP [cytosol] + H2O [cytosol] + Maltotriose [extracellular space] → ADP [cytosol] + H+ [cytosol] + Maltotriose [cytosol] + Phosphate [cytosol] | several | 3.6.3 | (k141_1091_11 and k141_1091_9) or (k141_1091_10 and k141_1091_11 and k141_1091_9) or (k141_1091_10 and k141_1091_9 and k141_271_74) | -
Maltose transport via ABC system | ATP [cytosol] + H2O [cytosol] + Maltose [extracellular space] → ADP [cytosol] + H+ [cytosol] + Maltose [cytosol] + Phosphate [cytosol] | several | 3.6.3.19 | k141_1091_9 or k141_271_68 or k141_271_74 or (k141_1091_10 and k141_1091_9) or (k141_1091_10 and k141_1835_112) or (k141_1091_11 and k141_1091_9) or (k141_271_68 and k141_271_74) or (k141_1091_10 and k141_1091_11 and k141_1091_9) or (k141_1091_9 and k141_1835_111 and k141_1835_113) or (k141_1448_2 and k141_1835_112 and k141_235_1) | -
Maltose transport via PEP:Pyr PTS | Maltose [extracellular space] + Phosphoenolpyruvate [cytosol] → Maltose 6'-phosphate [cytosol] + Pyruvate [cytosol] | several | - | (k141_1313_18 and k141_896_88) or (k141_2916_2 and k141_896_87) or (k141_2916_2 and k141_3169_60 and k141_896_88) | -
L malate reversible transport via proton symport | H+ [extracellular space] + L-Malate [extracellular space] → H+ [cytosol] + L-Malate [cytosol] | several | - | k141_2916_88 or k141_2963_12 or k141_3166_2 or k141_532_5 | -
Namalate symporter | L-Malate [extracellular space] + Sodium [extracellular space] → L-Malate [cytosol] + Sodium [cytosol] | several | - | k141_182_10 or k141_2916_88 or k141_3166_2 | -
Na+/malate symporter | L-Malate [extracellular space] + Sodium [extracellular space] → L-Malate [periplasm] + Sodium [periplasm] | several | - | k141_2698_1 | -
Mannobiose transport via ABC transporter | ATP [cytosol] + H2O [cytosol] + Mannobiose (beta-1,4) [extracellular space] → ADP [cytosol] + H+ [cytosol] + Mannobiose (beta-1,4) [cytosol] + Phosphate [cytosol] | several | - | k141_1469_2 | -
Mannotriose transport via ABC transporter | ATP [cytosol] + H2O [cytosol] + Mannotriose (beta-1,4) [extracellular space] → ADP [cytosol] + H+ [cytosol] + Mannotriose (beta-1,4) [cytosol] + Phosphate [cytosol] | several | - | k141_1469_2 | -
D-mannose transport via PEP:Pyr PTS | D-Mannose [extracellular space] + Phosphoenolpyruvate [cytosol] → D-Mannose 6-phosphate [cytosol] + Pyruvate [cytosol] | several | - | k141_2143_66 or (k141_1997_87 and k141_1997_88) or (k141_2916_201 and k141_896_88) or (k141_2916_202 and k141_896_88) or (k141_2916_203 and k141_896_88) or (k141_3640_87 and k141_896_88) or (k141_1997_87 and k141_1997_88 and k141_3170_2) or (k141_2352_27 and k141_2916_203 and k141_339_2) or (k141_2916_203 and k141_339_1 and k141_339_2) or (k141_3169_60 and k141_3640_87 and k141_896_88) or (k141_2143_63 and k141_2352_26 and k141_2916_203 and k141_339_2) or (k141_2352_27 and k141_2916_201 and k141_2916_203 and k141_339_2) | -
Melibiose transport via ABC system (import) | ATP [cytosol] + H2O [cytosol] + Melibiose [extracellular space] → ADP [cytosol] + H+ [cytosol] + Melibiose [cytosol] + Phosphate [cytosol] | several | - | k141_1091_10 and k141_1091_11 and k141_1091_9 | -
D-methionine transport via ABC system | ATP [cytosol] + H2O [cytosol] + D-Methionine [extracellular space] → ADP [cytosol] + H+ [cytosol] + D-Methionine [cytosol] + Phosphate [cytosol] | several | - | (k141_1457_1 and k141_2785_7) or (k141_1313_51 and k141_1457_1 and k141_2785_7) or (k141_1457_1 and k141_2785_5 and k141_2785_7) or (k141_152_62 and k141_2916_295 and k141_2916_296) or (k141_2785_5 and k141_2785_6 and k141_2785_7) | -
L-Methionine S-oxide transport via ABC system | ATP [cytosol] + H2O [cytosol] + L-Methionine Sulfoxide [extracellular space] → ADP [cytosol] + H+ [cytosol] + L-Methionine Sulfoxide [cytosol] + Phosphate [cytosol] | several | - | k141_2785_6 or (k141_2785_5 and k141_2785_6) | -
L-Methionine R-oxide transport via ABC system | ATP [cytosol] + H2O [cytosol] + L-methionine-R-sulfoxide [extracellular space] → ADP [cytosol] + H+ [cytosol] + L-methionine-R-sulfoxide [cytosol] + Phosphate [cytosol] | several | - | k141_2785_6 or (k141_2785_5 and k141_2785_6) | -
L methionine R oxide transport via ABC system | ATP [cytosol] + H2O [cytosol] + L methionine R oxide [extracellular space] → ADP [cytosol] + H+ [cytosol] + L methionine R oxide [cytosol] + Phosphate [cytosol] | several | - | (k141_1457_1 and k141_2785_5 and k141_2785_7) or (k141_152_62 and k141_2916_295 and k141_2916_296) | -
L methionine S oxide transport via ABC system | ATP [cytosol] + H2O [cytosol] + L Methionine S oxide [extracellular space] → ADP [cytosol] + H+ [cytosol] + L Methionine S oxide [cytosol] + Phosphate [cytosol] | several | - | (k141_1457_1 and k141_2785_5 and k141_2785_7) or (k141_152_62 and k141_2916_295 and k141_2916_296) | -
L-methionine transport via ABC system | ATP [cytosol] + H2O [cytosol] + L-Methionine [extracellular space] → ADP [cytosol] + H+ [cytosol] + L-Methionine [cytosol] + Phosphate [cytosol] | several | - | k141_1457_1 or k141_1850_49 or k141_2916_295 or k141_2916_296 or k141_3367_38 or (k141_1457_1 and k141_2785_5) or (k141_1457_1 and k141_2785_7) or (k141_2785_6 and k141_2785_7) or (k141_1313_51 and k141_1457_1 and k141_2785_7) or (k141_1457_1 and k141_2785_5 and k141_2785_7) or (k141_152_62 and k141_2916_295 and k141_2916_296) or (k141_2785_5 and k141_2785_6 and k141_2785_7) | -
Na+/fumarate symporter | Fumarate [extracellular space] + Sodium [extracellular space] → Fumarate [cytosol] + Sodium [cytosol] | several | - | k141_182_10 | -
Mannitol transport via PEP:Pyr PTS | D-Mannitol [extracellular space] + Phosphoenolpyruvate [cytosol] → D-Mannitol 1-phosphate [cytosol] + Pyruvate [cytosol] | several | - | (k141_3201_65 and k141_3640_85) or (k141_3201_65 and k141_896_88) or (k141_3201_130 and k141_3201_65 and k141_3640_85 and k141_896_88) | -
Methanesulfonate transport via ABC system | ATP [cytosol] + H2O [cytosol] + Methanesulfonate [extracellular space] → ADP [cytosol] + H+ [cytosol] + Methanesulfonate [cytosol] + Phosphate [cytosol] | several | - | k141_1850_64 and k141_68_4 | -
NADH: quinone oxidoreductas, NQR-type | 4 H+ [cytosol] + Sodium [cytosol] + Nicotinamide adenine dinucleotide - reduced [cytosol] + Ubiquinone-8 [cytosol] → 3 H+ [periplasm] + Sodium [periplasm] + Nicotinamide adenine dinucleotide [cytosol] + Ubiquinol-8 [cytosol] | several | - | k141_1509_1 and k141_1509_2 and k141_1509_3 | -
Sodium proton antiporter (H:NA is 2) | 2 H+ [extracellular space] + Sodium [cytosol] → 2 H+ [cytosol] + Sodium [extracellular space] | several | - | k141_152_30 or k141_1835_14 or (k141_1835_14 and k141_2023_4) | -
Nitrate transport in via proton symport | H+ [extracellular space] + Nitrate [extracellular space] → H+ [cytosol] + Nitrate [cytosol] | several | - | k141_2082_42 or k141_896_18 | -
Octadecanoate transport via proton symport | H+ [periplasm] + Octadecanoate (n-C18:0) [periplasm] → H+ [cytosol] + Octadecanoate (n-C18:0) [cytosol] | several | - | k141_152_102 | -
Octadecenoate transport via proton symport | H+ [periplasm] + Octadecenoate (n-C18:1) [periplasm] → H+ [cytosol] + Octadecenoate (n-C18:1) [cytosol] | several | - | k141_152_102 | -
L phenylalanine reversible transport via proton symport | H+ [extracellular space] + L-Phenylalanine [extracellular space] → H+ [cytosol] + L-Phenylalanine [cytosol] | several | - | k141_1346_228 or k141_532_78 | -
PIMEtr | Pimelate [extracellular space] → Pimelate [cytosol] | several | - | - | -
Phosphate transport via ABC system | ATP [cytosol] + H2O [cytosol] + Phosphate [extracellular space] → ADP [cytosol] + H+ [cytosol] + 2 Phosphate [cytosol] | several | 3.6.3.27 | k141_151_24 or k141_151_25 or k141_151_26 or k141_1835_87 or k141_232_77 or (k141_151_24 and k141_151_26) or (k141_151_25 and k141_151_26) or (k141_151_26 and k141_1835_87) or (k141_151_26 and k141_3367_39) or (k141_151_24 and k141_151_25 and k141_151_26) or (k141_151_24 and k141_151_26 and k141_1835_87) | -
Diphosphate transport in via ABC system | ATP [cytosol] + H2O [cytosol] + Diphosphate [extracellular space] → ADP [cytosol] + H+ [cytosol] + Phosphate [cytosol] + Diphosphate [cytosol] | several | - | k141_151_26 and k141_1835_87 | -
Diphosphate transporter, | H+ [extracellular space] + Diphosphate [extracellular space] → H+ [cytosol] + Diphosphate [cytosol] | several | - | k141_232_77 | -
Tripeptide Opp3 transport | ATP [cytosol] + H2O [cytosol] + Proline-histidine-glutamine tripeptide [extracellular space] → ADP [cytosol] + H+ [cytosol] + Phosphate [cytosol] + Proline-histidine-glutamine tripeptide [cytosol] | several | - | k141_2030_5 and k141_2030_6 and k141_2030_7 and k141_2030_8 and k141_3367_58 | -
L-proline transport via ABC system | ATP [cytosol] + H2O [cytosol] + L-Proline [extracellular space] → ADP [cytosol] + H+ [cytosol] + Phosphate [cytosol] + L-Proline [cytosol] | several | - | k141_1107_7 or k141_1323_10 or k141_1850_49 or k141_2916_295 or k141_2916_296 or k141_3367_38 or (k141_1323_10 and k141_1323_11) or (k141_696_6 and k141_696_7) | -
Putrescine transport via ABC system | ATP [cytosol] + H2O [cytosol] + Putrescine [extracellular space] → ADP [cytosol] + H+ [cytosol] + Phosphate [cytosol] + Putrescine [cytosol] | several | 3.6.3.31 | k141_3163_1 or k141_3169_33 or k141_3367_86 or k141_415_33 or (k141_3163_1 and k141_3169_35 and k141_3169_36) or (k141_3163_1 and k141_3169_35 and k141_3169_36 and k141_3367_87) or (k141_3163_1 and k141_3169_36 and k141_3367_87 and k141_3367_88) or (k141_3169_33 and k141_3169_34 and k141_3169_35 and k141_3367_85) or (k141_3169_33 and k141_3169_35 and k141_3169_36 and k141_3367_87) | -
Agmatine/putrescine antiporter (periplasm) | Agmatine [periplasm] + Putrescine [cytosol] ⇌ Agmatine [cytosol] + Putrescine [periplasm] | several | - | k141_1315_17 | -
Riboflavin transport in via proton symport | H+ [extracellular space] + Riboflavin C17H20N4O6 [extracellular space] → H+ [cytosol] + Riboflavin C17H20N4O6 [cytosol] | several | - | k141_621_33 | -
L-rhamnose transport (ATP-dependent) | ATP [cytosol] + H2O [cytosol] + L-Rhamnose [extracellular space] → ADP [cytosol] + H+ [cytosol] + Phosphate [cytosol] + L-Rhamnose [cytosol] | several | - | k141_2030_7 and k141_3201_5 and k141_3201_6 | -
Salicin transport via PEP:Pyr PTS | Phosphoenolpyruvate [cytosol] + Salicin [extracellular space] → Pyruvate [cytosol] + Salicin 6-phosphate [cytosol] | several | - | k141_896_88 or (k141_155_6 and k141_896_88) or (k141_663_1 and k141_896_88) | -
Tripeptide transport | ATP [cytosol] + H2O [cytosol] + Serine-glutamine-glycine tripeptide [extracellular space] → ADP [cytosol] + H+ [cytosol] + Phosphate [cytosol] + Serine-glutamine-glycine tripeptide [cytosol] | several | - | k141_2916_16 or (k141_2030_5 and k141_2030_6 and k141_2030_7 and k141_2030_8 and k141_3367_58) | -
L-serine transport via ABC system (periplasm) | ATP [cytosol] + H2O [cytosol] + L-Serine [periplasm] → ADP [cytosol] + H+ [cytosol] + Phosphate [cytosol] + L-Serine [cytosol] | several | - | k141_1001_2 and k141_1835_116 and k141_1835_117 and k141_1835_118 | -
L serine reversible transport via proton symport | H+ [extracellular space] + L-Serine [extracellular space] → H+ [cytosol] + L-Serine [cytosol] | several | - | k141_1330_39 or k141_3145_69 or k141_3640_98 or k141_532_78 | -
SKMt2 | H+ [extracellular space] + Shikimate [extracellular space] → H+ [cytosol] + Shikimate [cytosol] | several | - | k141_2963_17 | -
Siderophore Mediated Iron Acquisition: Staphyloferrin A transport via ABC | ATP [cytosol] + H2O [cytosol] + Iron bound extracellular staphyloferrin B [extracellular space] → ADP [cytosol] + Fe2+ [cytosol] + H+ [cytosol] + Phosphate [cytosol] + Staphyloferrin B [cytosol] | several | - | k141_1315_31 and k141_1315_32 and k141_1315_33 | -
STFRNBt | Staphyloferrin B [cytosol] → Staphyloferrin B [extracellular space] | several | - | - | -
Siderophore Mediated Iron Acquisition: Staphyloferrin B transport via ABC | ATP [cytosol] + H2O [cytosol] + Iron bound extracellular staphyloferrin A [extracellular space] → ADP [cytosol] + Fe2+ [cytosol] + H+ [cytosol] + Phosphate [cytosol] + Staphyloferrin A [cytosol] | several | - | k141_1315_31 and k141_3193_11 and k141_3193_12 and k141_3193_13 | -
Siderophore Mediated Iron Acquisition: Staphyloferrin A export | ATP [cytosol] + H2O [cytosol] + Staphyloferrin A [cytosol] → ADP [cytosol] + H+ [cytosol] + Phosphate [cytosol] + Staphyloferrin A [extracellular space] | several | - | k141_1315_31 and k141_1315_32 and k141_1315_33 | -
Sulfate transport in via proton symport | H+ [extracellular space] + Sulfate [extracellular space] → H+ [cytosol] + Sulfate [cytosol] | several | - | k141_2082_23 | -
Spermidine transport via ABC system | ATP [cytosol] + H2O [cytosol] + Spermidine [extracellular space] → ADP [cytosol] + H+ [cytosol] + Phosphate [cytosol] + Spermidine [cytosol] | several | 3.6.3.31 | k141_3163_1 or k141_3169_35 or (k141_3163_1 and k141_3169_35 and k141_3169_36) or (k141_3163_1 and k141_3169_36 and k141_3367_87 and k141_3367_88) or (k141_3169_33 and k141_3169_34 and k141_3169_35 and k141_3367_85) or (k141_3169_33 and k141_3169_35 and k141_3169_36 and k141_3367_87) | -
Sucrose ABC transporter (periplasm) | ATP [cytosol] + H2O [cytosol] + Sucrose [periplasm] → ADP [cytosol] + H+ [cytosol] + Phosphate [cytosol] + Sucrose [cytosol] | several | - | k141_1091_10 and k141_271_74 | -
Sucrose transport via PEP:Pyr PTS | Phosphoenolpyruvate [cytosol] + Sucrose [extracellular space] → Pyruvate [cytosol] + Sucrose 6-phosphate [cytosol] | several | - | k141_532_110 or k141_896_88 or (k141_155_6 and k141_896_88) or (k141_896_76 and k141_896_88) | -
Sulfoacetate transport via ABC system | ATP [cytosol] + H2O [cytosol] + Sulfoacetate [extracellular space] → ADP [cytosol] + H+ [cytosol] + Phosphate [cytosol] + Sulfoacetate [cytosol] | several | - | k141_1850_64 and k141_68_4 | -
Sulfate transport via ABC system | ATP [cytosol] + H2O [cytosol] + Sulfate [extracellular space] → ADP [cytosol] + H+ [cytosol] + Phosphate [cytosol] + Sulfate [cytosol] | several | 3.6.3.25 | k141_896_83 or (k141_1346_185 and k141_654_5) or (k141_1346_185 and k141_896_82) or (k141_654_4 and k141_654_5) or (k141_654_4 and k141_896_82) or (k141_1997_49 and k141_896_81 and k141_896_82 and k141_896_83) | -
Sulfur diffusion | Sulfur [extracellular space] ⇌ Sulfur [cytosol] | several | - | none (spontaneous) | -
Taurine transport via ABC system | ATP [cytosol] + H2O [cytosol] + Taurine [extracellular space] → ADP [cytosol] + H+ [cytosol] + Phosphate [cytosol] + Taurine [cytosol] | several | 3.6.3.36 | k141_68_3 or k141_68_4 or k141_68_5 or (k141_1850_64 and k141_68_4) or (k141_1850_62 and k141_1850_64 and k141_1850_65) | -
Thymidine transport in via proton symport | H+ [extracellular space] + Thymidine [extracellular space] → H+ [cytosol] + Thymidine [cytosol] | several | - | k141_3640_90 or k141_3640_93 or k141_487_29 | -
Thiamine transport via ABC system | ATP [cytosol] + H2O [cytosol] + Thiamin [extracellular space] → ADP [cytosol] + H+ [cytosol] + Phosphate [cytosol] + Thiamin [cytosol] | several | - | k141_3367_49 | -
L threonine reversible transport via proton symport | H+ [extracellular space] + L-Threonine [extracellular space] → H+ [cytosol] + L-Threonine [cytosol] | several | - | k141_532_78 | -
Trehalose  transport via ABC system | ATP [cytosol] + H2O [cytosol] + Trehalose [extracellular space] → ADP [cytosol] + H+ [cytosol] + Phosphate [cytosol] + Trehalose [cytosol] | several | - | (k141_1091_11 and k141_1091_9) or (k141_271_68 and k141_271_74) | -
Trehalose transport via PEP:Pyr PTS | Phosphoenolpyruvate [cytosol] + Trehalose [extracellular space] → Pyruvate [cytosol] + Alpha,alpha'-Trehalose 6-phosphate [cytosol] | several | 2.7.1.69 | (k141_155_6 and k141_896_88) or (k141_2916_2 and k141_3169_60) or (k141_532_110 and k141_896_88) | -
L tryptophan reversible transport via proton symport | H+ [extracellular space] + L-Tryptophan [extracellular space] → H+ [cytosol] + L-Tryptophan [cytosol] | several | - | k141_1346_228 or k141_532_78 | -
Thiosulfate permease | H+ [extracellular space] + Thiosulfate [extracellular space] → H+ [cytosol] + Thiosulfate [cytosol] | several | - | k141_424_4 | -
Thiosulfate transport via ABC system | ATP [cytosol] + H2O [cytosol] + Thiosulfate [extracellular space] → ADP [cytosol] + H+ [cytosol] + Phosphate [cytosol] + Thiosulfate [cytosol] | several | 3.6.3.25 | (k141_1346_185 and k141_654_5) or (k141_1346_185 and k141_896_82) or (k141_654_4 and k141_654_5) or (k141_654_4 and k141_896_82) or (k141_1997_49 and k141_896_81 and k141_896_82 and k141_896_83) | -
Tetradecanoate transport via proton symport | H+ [periplasm] + Tetradecanoate (n-C14:0) [periplasm] → H+ [cytosol] + Tetradecanoate (n-C14:0) [cytosol] | several | - | k141_152_103 | -
Tetracyline/H+ Antiport | H+ [extracellular space] + Tetracycline [cytosol] → H+ [cytosol] + Tetracycline [extracellular space] | several | - | k141_3169_109 | -
L tyrosine reversible transport via proton symport | H+ [extracellular space] + L-Tyrosine [extracellular space] → H+ [cytosol] + L-Tyrosine [cytosol] | several | - | k141_1346_228 or k141_532_78 | -
Urate permease | H+ [extracellular space] + Urate [extracellular space] → H+ [cytosol] + Urate [cytosol] | several | - | k141_621_74 | -
Uracil transport in via proton symport | H+ [extracellular space] + Uracil [extracellular space] → H+ [cytosol] + Uracil [cytosol] | several | - | k141_1107_21 or k141_1315_154 or k141_3169_148 or k141_621_74 or k141_896_13 | -
L-valine transport via ABC system | ATP [cytosol] + H2O [cytosol] + L-Valine [extracellular space] → ADP [cytosol] + H+ [cytosol] + Phosphate [cytosol] + L-Valine [cytosol] | several | - | k141_1850_49 or k141_2916_295 or k141_2916_296 or k141_3367_38 or (k141_1835_116 and k141_1835_117 and k141_1835_118 and k141_1835_119) | -
L valine reversible transport via proton symport | H+ [extracellular space] + L-Valine [extracellular space] → H+ [cytosol] + L-Valine [cytosol] | several | - | k141_68_35 | -
Xanthine transport in via proton symport | H+ [extracellular space] + Xanthine [extracellular space] → H+ [cytosol] + Xanthine [cytosol] | several | - | k141_3201_121 or k141_621_74 or k141_621_79 | -
Xylotriose ABC transport | ATP [cytosol] + H2O [cytosol] + Xylotriose [extracellular space] → ADP [cytosol] + H+ [cytosol] + Phosphate [cytosol] + Xylotriose [cytosol] | several | - | k141_271_49 and k141_480_1 | -
Oligo-xylan ABC transport | ATP [cytosol] + H2O [cytosol] + Xylan (4 backbone units, 1 glcur side chain) [extracellular space] → ADP [cytosol] + H+ [cytosol] + Phosphate [cytosol] + Xylan (4 backbone units, 1 glcur side chain) [cytosol] | several | - | (k141_271_49 and k141_480_1) or (k141_2030_7 and k141_2030_8 and k141_271_50 and k141_3201_5 and k141_3640_75) | -
Xylobiose ABC transport | ATP [cytosol] + H2O [cytosol] + Xylobiose [extracellular space] → ADP [cytosol] + H+ [cytosol] + Phosphate [cytosol] + Xylobiose [cytosol] | several | - | k141_271_49 and k141_480_1 | -
D-xylose transport via ABC system | ATP [cytosol] + H2O [cytosol] + D-Xylose [extracellular space] → ADP [cytosol] + H+ [cytosol] + Phosphate [cytosol] + D-Xylose [cytosol] | several | - | (k141_271_49 and k141_480_1) or (k141_2783_25 and k141_792_3) or (k141_2030_7 and k141_2030_8 and k141_271_50 and k141_3201_5 and k141_3640_75) | -
D-xylose transport in via proton symport | H+ [extracellular space] + D-Xylose [extracellular space] → H+ [cytosol] + D-Xylose [cytosol] | several | - | k141_3145_26 or k141_621_17 | -
Facilitated diffusion | Folate [extracellular space] → Folate [cytosol] | several | - | k141_621_33 | -
Acetoin transport via ABC system | R Acetoin [extracellular space] + ATP [cytosol] + H2O [cytosol] → R Acetoin [cytosol] + ADP [cytosol] + H+ [cytosol] + Phosphate [cytosol] | several | - | k141_3169_42 or (k141_3169_42 and k141_3367_22) | -
Acetoin efflux  via ABC system | R Acetoin [cytosol] + ATP [cytosol] + H2O [cytosol] → R Acetoin [extracellular space] + ADP [cytosol] + H+ [cytosol] + Phosphate [cytosol] | several | - | k141_3169_42 and k141_3367_22 | -
Arginineornithine antiporter | L-Arginine [extracellular space] + L Ornithine [cytosol] ⇌ L-Arginine [cytosol] + L Ornithine [extracellular space] | several | - | k141_2015_15 | -
Ornithine transport in via proton symport | H+ [extracellular space] + L Ornithine [extracellular space] → H+ [cytosol] + L Ornithine [cytosol] | several | - | k141_2015_15 | -
Cadminum transport out via antiport | Cadmium [cytosol] + H+ [extracellular space] + Potassium [extracellular space] → Cadmium [extracellular space] + H+ [cytosol] + Potassium [cytosol] | several | - | k141_654_17 | -
Potassium transport via uniport (facilitated diffusion) | Potassium [extracellular space] ⇌ Potassium [cytosol] | several | - | k141_2030_12 | -
NAKtr | Potassium [cytosol] + Sodium [extracellular space] → Potassium [extracellular space] + Sodium [cytosol] | several | - | k141_557_15 | -
Potassium ABC transporter | ATP [cytosol] + H2O [cytosol] + Potassium [extracellular space] → ADP [cytosol] + H+ [cytosol] + Potassium [cytosol] + Phosphate [cytosol] | several | 3.6.3.10, 3.6.3.12 | k141_1315_120 or k141_1315_121 or (k141_1315_120 and k141_1315_121) or (k141_1315_119 and k141_1315_120 and k141_1315_121) | -
Ammonium transport out via K+ antiport | Potassium [cytosol] + Ammonium [extracellular space] → Potassium [extracellular space] + Ammonium [cytosol] | several | - | k141_557_41 | -
Zinc transport out via antiport | H+ [extracellular space] + Potassium [extracellular space] + Zinc [cytosol] → H+ [cytosol] + Potassium [cytosol] + Zinc [extracellular space] | several | - | k141_654_17 | -
Zinc transport via ABC system | ATP [cytosol] + H2O [cytosol] + Zinc [extracellular space] → ADP [cytosol] + H+ [cytosol] + Phosphate [cytosol] + Zinc [cytosol] | several | 3.6.3.5 | k141_1560_1 or k141_1835_131 or k141_3486_7 or (k141_2916_243 and k141_2916_244) or (k141_2916_243 and k141_3398_2) or (k141_2916_243 and k141_3486_5) or (k141_2916_242 and k141_2916_243 and k141_3486_5) or (k141_1835_139 and k141_1835_140 and k141_1835_141 and k141_1835_142 and k141_2903_57) | -
Choline transport via ABC system | ATP [cytosol] + Choline [extracellular space] + H2O [cytosol] → ADP [cytosol] + Choline [cytosol] + H+ [cytosol] + Phosphate [cytosol] | several | - | k141_1323_10 or (k141_1323_10 and k141_1323_11) or (k141_1323_10 and k141_1323_8) or (k141_1323_10 and k141_1323_9 and k141_696_7) | -
T00114b | ATP [cytosol] + Choline [cytosol] + H2O [cytosol] → ADP [cytosol] + Choline [extracellular space] + H+ [cytosol] + Phosphate [cytosol] | several | - | k141_1323_10 | -
Cobalt (Co+2) transport via diffusion (extracellular to cytoplasm) | Co2+ [cytosol] ⇌ Co2+ [extracellular space] | several | - | k141_1330_19 or k141_1997_46 | -
Cobalt transport via ABC system | ATP [cytosol] + Co2+ [extracellular space] + H2O [cytosol] → ADP [cytosol] + Co2+ [cytosol] + H+ [cytosol] + Phosphate [cytosol] | several | - | k141_3367_49 or k141_3640_44 or (k141_480_1 and k141_621_33) or (k141_1835_139 and k141_1835_140 and k141_1835_141 and k141_1835_142 and k141_2903_57) | -
Copper transport via ABC system | ATP [cytosol] + Copper [extracellular space] + H2O [cytosol] → ADP [cytosol] + Copper [cytosol] + H+ [cytosol] + Phosphate [cytosol] | several | 3.6.3.4 | k141_557_9 | -
Copper export via ATPase | ATP [cytosol] + Copper [cytosol] + H2O [cytosol] → ADP [cytosol] + Copper [extracellular space] + H+ [cytosol] + Phosphate [cytosol] | several | 3.6.3.4 | k141_557_9 | -
Na+/succinate symporter | Sodium [extracellular space] + Succinate [extracellular space] → Sodium [cytosol] + Succinate [cytosol] | several | - | k141_182_10 | -
Tartrate/succinate antiporter | Succinate [cytosol] + L-tartrate [extracellular space] ⇌ Succinate [extracellular space] + L-tartrate [cytosol] | several | - | k141_3640_22 | -
LACLt2 | L-Lactate [extracellular space] ⇌ L-Lactate [cytosol] | several | - | k141_3201_72 | -
L LACt3 | H+ [extracellular space] + L-Lactate [cytosol] → H+ [cytosol] + L-Lactate [extracellular space] | several | - | k141_2627_4 | -
Malate HNa lactate antiporter | 2 H+ [extracellular space] + L-Lactate [cytosol] + L-Malate [extracellular space] + Sodium [cytosol] → 2 H+ [cytosol] + L-Lactate [extracellular space] + L-Malate [cytosol] + Sodium [extracellular space] | several | - | k141_2023_4 | -
Magnesium transport via ABC system | ATP [cytosol] + H2O [cytosol] + Magnesium [extracellular space] → ADP [cytosol] + H+ [cytosol] + Magnesium [cytosol] + Phosphate [cytosol] | several | 3.6.3.2 | k141_532_112 | -
Magnesium transport in/out via permease (no H+) | Magnesium [cytosol] ⇌ Magnesium [extracellular space] | several | - | k141_1330_19 or k141_1997_46 or k141_432_29 | -
Manganese transport via ABC system | ATP [cytosol] + H2O [cytosol] + Manganese [extracellular space] → ADP [cytosol] + H+ [cytosol] + Manganese [cytosol] + Phosphate [cytosol] | several | 3.6.3.35 | k141_1091_35 or k141_1560_1 or (k141_3486_6 and k141_3486_7) or (k141_1560_1 and k141_3486_5 and k141_3486_8) or (k141_2916_243 and k141_3486_6 and k141_3486_8) | -
T0034b | ATP [cytosol] + H2O [cytosol] + Manganese [cytosol] → ADP [cytosol] + H+ [cytosol] + Manganese [extracellular space] + Phosphate [cytosol] | several | 3.6.3.35 | k141_2916_244 | -
Manganese transport in via proton symport | H+ [extracellular space] + Manganese [extracellular space] → H+ [cytosol] + Manganese [cytosol] | several | - | k141_487_27 | -
Mn2t | 2 H+ [extracellular space] + Manganese [cytosol] → 2 H+ [cytosol] + Manganese [extracellular space] | several | - | k141_487_27 | -
Molybdate transport via ABC system | ATP [cytosol] + H2O [cytosol] + Molybdate [extracellular space] → ADP [cytosol] + H+ [cytosol] + Molybdate [cytosol] + Phosphate [cytosol] | several | 3.6.3.29 | k141_654_4 or k141_654_5 or (k141_1346_185 and k141_654_5) or (k141_1346_185 and k141_896_82) or (k141_3171_1 and k141_654_5) or (k141_654_4 and k141_654_5) or (k141_654_4 and k141_896_82) or (k141_654_5 and k141_654_6) or (k141_654_4 and k141_654_5 and k141_654_6) | -
T06232b | ATP [cytosol] + H2O [cytosol] + Molybdate [cytosol] → ADP [cytosol] + H+ [cytosol] + Molybdate [extracellular space] + Phosphate [cytosol] | several | 3.6.3.29 | k141_3171_1 and k141_654_5 | -
Nickel transport via ABC system | ATP [cytosol] + H2O [cytosol] + Nickel [extracellular space] → ADP [cytosol] + H+ [cytosol] + Nickel [cytosol] + Phosphate [cytosol] | several | 3.6.3.24 | k141_2785_7 or (k141_1469_2 and k141_1835_141 and k141_271_50 and k141_3640_75) or (k141_1835_139 and k141_1835_141 and k141_1835_142 and k141_3367_60) or (k141_1835_139 and k141_1835_140 and k141_1835_141 and k141_1835_142 and k141_2903_57) | -
Nickel transport in/out via permease(noH+) | Nickel [cytosol] ⇌ Nickel [extracellular space] | several | - | k141_1330_19 | -
Nitrite transport in via proton symport, reversible | H+ [extracellular space] + Nitrite [extracellular space] → H+ [cytosol] + Nitrite [cytosol] | several | - | k141_1835_31 or k141_2082_42 or k141_896_18 | -
Nitrite transport out via proton antiport | H+ [extracellular space] + Nitrite [cytosol] → H+ [cytosol] + Nitrite [extracellular space] | several | - | k141_1835_31 | -
D-ribose transport via ABC system | ATP [cytosol] + H2O [cytosol] + D-Ribose [extracellular space] → ADP [cytosol] + H+ [cytosol] + Phosphate [cytosol] + D-Ribose [cytosol] | several | 3.6.3.17 | k141_271_68 or (k141_271_68 and k141_271_74) or (k141_792_3 and k141_792_4) or (k141_1091_9 and k141_1835_111 and k141_1835_113) or (k141_2783_25 and k141_2949_21 and k141_3201_32) or (k141_792_3 and k141_792_4 and k141_792_5) or (k141_792_2 and k141_792_3 and k141_792_4 and k141_792_5) | -
D ribose transport out via ABC system | ATP [cytosol] + H2O [cytosol] + D-Ribose [cytosol] → ADP [cytosol] + H+ [cytosol] + Phosphate [cytosol] + D-Ribose [extracellular space] | several | - | k141_792_2 and k141_792_3 and k141_792_4 and k141_792_5 | -

Subsystem: Transport